AGORA2 Escherichia coli O104 H4 str 11 4632 C4: Pentose and glucuronate interconversions
Organism: Escherichia coli O104 H4 str 11 4632 C4
33 reactions and 48 genes.

1. 2-dehydro-3-deoxy-D-pentonate aldolase
   2-Dehydro-3-deoxy-L-pentonate <=> glycolaldehyde + Pyruvate  (cytosol)
   Genes: WP_001198701.1

2. 2-Dehydro-3-deoxy-D-fuconate glycolaldehyde
   2-Dehydro-3-deoxy-D-fuconate <=> (R)-lactaldehyde + Pyruvate  (cytosol)
   Genes: WP_001198701.1

3. lacaldehyde reductase (R-propane-1,2-diol forming), EC 1.1.1.77
   H+ + (R)-lactaldehyde + NADH <=> (R)-propane-1,2-diol + NAD+  (cytosol)
   Genes: EUNG_RS10665 or WP_000013588.1

4. Lacaldehyde reductase (R-propane-1,2-diol forming), NADPH, EC 1.1.1.21
   H+ + (R)-lactaldehyde + NADPH <=> (R)-propane-1,2-diol + NADP+  (cytosol)
   Genes: WP_001058807.1

5. arabinose-5-phosphate isomerase, EC 5.3.1.13
   D-ribulose 5-phosphate(2-) <=> D-Arabinose 5-phosphate  (cytosol)
   Genes: EUNG_RS08235 or EUNG_RS10445

6. ATP:D-arabinose 5-phosphotransferase
   D-Arabinose + ATP <=> ADP + D-Arabinose 5-phosphate + H+  (cytosol)
   Genes: EUNG_RS05470

7. L-Arabitol:NAD+ 1-oxidoreductase
   L-arabinitol + NAD+ <=> L-arabinose + H+ + NADH  (cytosol)
   Genes: WP_001058807.1

8. L-arabinitol:NADP oxidoreductase, EC 1.1.1.21
   L-arabinitol + NADP+ <=> L-arabinose + H+ + NADPH  (cytosol)
   Genes: WP_001058807.1

9. L-arabinose isomerase, EC 5.3.1.4
   L-arabinose <=> L-Ribulose  (cytosol)
   Genes: (EUNG_RS01480 or WP_000151732.1) or (EUNG_RS17110 or WP_001170701.1 or EUNG_RS14280)

10. altronate hydrolase, EC 4.2.1.7
   D-Altronate => 2-Dehydro-3-deoxy-D-gluconate + H2O  (cytosol)
   Genes: WP_001199376.1 or EUNG_RS08775

11. 2-dehydro-3-deoxygluconokinase, EC 2.7.1.178, 2.7.1.45
   2-Dehydro-3-deoxy-D-gluconate + ATP => 2-Dehydro-3-deoxy-D-gluconate 6-phosphate + ADP + H+  (cytosol)
   Genes: EUNG_RS06585

12. 2-deoxy-D-gluconate 3-dehydrogenase
   2-Dehydro-3-deoxy-D-gluconate + NAD+ <=> 2,5-Diketo-3-deoxy-D-gluconate + H+ + NADH  (cytosol)
   Genes: EUNG_RS10450 or WP_000603508.1

13. 2-deoxy-D-gluconate 3-dehydrogenase
   2-Deoxy-D-gluconate + NAD+ <=> 3-Dehydro-2-deoxy-D-gluconate + H+ + NADH  (cytosol)
   Genes: WP_000603508.1 or EUNG_RS10450

14. D ribose aldose ketose isomerase
   D-ribose <=> D-ribulose  (cytosol)
   Genes: EUNG_RS18915

15. L-Galactono-1,4-lactone:oxygen 3-oxidoreductase
   L-Galactono-1,4-lactone + O2 <=> L-ascorbate + Hydrogen peroxide + H+  (cytosol)
   Genes: WP_000853969.1

16. D-Gluconate:NAD+ 5-oxidoreductase
   D-gluconate + NAD+ <=> 5-Dehydro-D-gluconate + H+ + NADH  (cytosol)
   Genes: WP_000998695.1

17. D-Galactono-1,4-lactone hydroxyacylhydrolase
   gamma-D-Galactonolactone + H2O <=> D-Galactonate + H+  (cytosol)
   Genes: WP_000635545.1

18. ATP:D-galacturonate 1-phosphotransferase
   ATP + D-Galacturonate <=> ADP + D-Galacturonate 1-phosphate  (cytosol)
   Genes: WP_001295424.1

19. glucuronate isomerase (D-glucuronate), EC 5.3.1.12
   D-glucuronate <=> D-Fructuronate  (cytosol)
   Genes: EUNG_RS08770 or WP_000187447.1

20. Mannonate oxidoreductase, EC 1.1.1.57
   D-Mannonate + NAD+ <=> D-Fructuronate + H+ + NADH  (cytosol)
   Genes: (EUNG_RS02155 or EUNG_RS17650 or WP_000527751.1 or WP_000848202.1) or WP_000208220.1

21. glucuronate isomerase (D-galacturonate), EC 5.3.1.12
   D-Galacturonate <=> D-Tagaturonate  (cytosol)
   Genes: EUNG_RS08770 or WP_000187447.1

22. tagaturonate reductase, EC 1.1.1.58
   D-Altronate + NAD+ <=> H+ + NADH + D-Tagaturonate  (cytosol)
   Genes: WP_000854624.1 or EUNG_RS17795

23. 3-keto-L-gulonate 6-phosphate decarboxylase, EC 4.1.1.85
   3-keto-L-gulonate-6-phosphate + H+ => CO2 + L-Xylulose 5-phosphate  (cytosol)
   Genes: EUNG_RS02795

24. L-ribulose-5-phosphate 3-epimerase, EC 5.1.3.22, 5.-.-.-
   L-Ribulose 5-phosphate <=> L-Xylulose 5-phosphate  (cytosol)
   Genes: 1068620.3.3760_38.peg

25. D-mannonate hydrolyase, EC 4.2.1.8
   D-Mannonate => 2-Dehydro-3-deoxy-D-gluconate + H2O  (cytosol)
   Genes: WP_000438591.1 or EUNG_RS02160

26. ATP:D-ribulose-5-phosphate 1-phosphotransferase, EC 2.7.1.19
   ATP + D-ribulose 5-phosphate(2-) <=> ADP + H+ + D-Ribulose 1,5-bisphosphate  (cytosol)
   Genes: WP_001274680.1 or EUNG_RS01815

27. L-ribulose-phosphate 4-epimerase, EC 5.1.3.4
   L-Ribulose 5-phosphate <=> D-xylulose 5-phosphate(2-)  (cytosol)
   Genes: EUNG_RS01485 or WP_000888666.1

28. Rhamnulokinase, EC 2.7.1.5
   ATP + L-xylulose <=> ADP + H+ + L-Xylulose 1-phosphate  (cytosol)
   Genes: EUNG_RS04415 or WP_000144117.1

29. UDP-glucose 4,6-hydro-lyase (UDP-4-dehydro-6-deoxy-D-glucose-forming)
   UDPglucose <=> H2O + UDP-4-dehydro-6-deoxy-D-glucose  (cytosol)
   Genes: EUNG_RS02160 or WP_000438591.1

30. UDPglucoseNAD+ oxidoreductase, EC 1.1.1.22
   H2O + 2 NAD+ + UDPglucose <=> 3 H+ + 2 NADH + UDP-D-glucuronate  (cytosol)
   Genes: WP_000704855.1 or EUNG_RS14375

31. xylose isomerase, EC 5.3.1.5
   aldehydo-D-xylose <=> D-xylulose  (cytosol)
   Genes: (EUNG_RS06370 or WP_001149592.1) or (WP_000789986.1 or EUNG_RS03810)

32. 3-Dehydro-L-gulonate:NAD+ 2-oxidoreductase, EC 1.1.1.130
   3-dehydro-L-gulonate + NADP+ <=> (4R,5S)-4,5,6-trihydroxy-2,3-dioxohexanoate + H+ + NADPH  (cytosol)
   Genes: EUNG_RS06325 or EUNG_RS06325

33. 2,3 dioxo-L-gulonate reductase, EC 1.1.1.-
   (4R,5S)-4,5,6-trihydroxy-2,3-dioxohexanoate + H+ + NADH => 3-dehydro-L-gulonate + NAD+  (cytosol)
   Genes: EUNG_RS06325 or EUNG_RS06325

Genes: WP_001198701.1, EUNG_RS06325, EUNG_RS08235, EUNG_RS10445, WP_001058807.1, WP_001199376.1, EUNG_RS08775, EUNG_RS05470, EUNG_RS01480, WP_000151732.1, EUNG_RS17110, WP_001170701.1, EUNG_RS14280, EUNG_RS06585, EUNG_RS10450, WP_000603508.1, EUNG_RS18915, WP_000853969.1, WP_000998695.1, WP_000635545.1, WP_001295424.1, EUNG_RS08770, WP_000187447.1, EUNG_RS02795, EUNG_RS10665, WP_000013588.1, EUNG_RS02155, EUNG_RS17650, WP_000527751.1, WP_000848202.1, WP_000208220.1, WP_000438591.1, EUNG_RS02160, WP_001274680.1, EUNG_RS01815, 1068620.3.3760_38.peg, EUNG_RS01485, WP_000888666.1, EUNG_RS04415, WP_000144117.1, WP_000854624.1, EUNG_RS17795, WP_000704855.1, EUNG_RS14375, EUNG_RS06370, WP_001149592.1, WP_000789986.1, EUNG_RS03810